One subsystem of L_lactis_310 (DriesClose/Validation-PaRMMoSaHN), a genome-scale metabolic model of an organism or community that the file does not name: 4 reactions and 4 genes.

1. N2-Acetyl-L-ornithine:2-oxoglutarate aminotransferase, EC 2.6.1.11, 2.6.1.69
   2-Oxoglutarate + N-Acetylornithine ⇌ L-Glutamate + 2-Acetamido-5-oxopentanoate  (cytosol)
   Genes: MAHDIM_04745

2. Acetyl-CoA:L-glutamate N-acetyltransferase, EC 2.3.1.1
   L-Glutamate + Acetyl-CoA → H+ + CoA + N-Acetyl-L-glutamate  (cytosol)
   Genes: MAHDIM_04740

3. ATP:N-acetyl-L-glutamate 5-phosphotransferase, EC 2.7.2.8
   ATP + N-Acetyl-L-glutamate ⇌ ADP + n-acetylglutamyl-phosphate  (cytosol)
   Genes: MAHDIM_04750

4. N-acetyl-L-glutamate-5-semialdehyde:NADP+ 5-oxidoreductase (phosphrylating), EC 1.2.1.38
   Phosphate + NADP + 2-Acetamido-5-oxopentanoate ⇌ H+ + NADPH + n-acetylglutamyl-phosphate  (cytosol)
   Genes: MAHDIM_04735

Genes: MAHDIM_04740, MAHDIM_04745, MAHDIM_04750, MAHDIM_04735

Subsystem: L-ornithine biosynthesis I